AGORA2 Escherichia coli KTE218: genome-scale metabolic model of Escherichia coli KTE218 (version 2.01)
AGORA2 reconstructs the metabolism of human-associated microbes: drafts from KBase/ModelSEED refined with the DEMETER pipeline (Heinken et al. 2023, PMID 36658342).

The model has 3553 reactions, 3092 metabolites and 1436 genes. Metabolites by compartment: cytosol 1992, extracellular space 550, periplasm 550.

Subsystems (reactions, genes):
- Transport, periplasmatic: 1135, 0
- Exchange/demand reaction: 570, 115
- Glycerophospholipid metabolism: 204, 76
- Drug metabolism: 182, 4
- Fatty acid synthesis: 133, 15
- Nucleotide interconversion: 86, 77
- Arginine and proline metabolism: 45, 72
- Cell wall biosynthesis: 39, 37
- Reactions with no subsystem: 39, 18
- Glycolysis/gluconeogenesis: 38, 72
- Pyruvate metabolism: 33, 80
- Xenobiotics metabolism: 33, 41
- Valine, leucine, and isoleucine metabolism: 31, 39
- Pentose phosphate pathway: 31, 48
- Pentose and glucuronate interconversions: 30, 61
- Methionine and cysteine metabolism: 30, 45
- Lipopolysaccharide biosynthesis: 30, 33
- Folate metabolism: 29, 33
- Fructose and mannose metabolism: 29, 62
- Ubiquinone and other terpenoid-quinone biosynthesis: 28, 17
- Citric acid cycle: 26, 46
- Starch and sucrose metabolism: 26, 28
- Flavonoid, isoflavonoid, and polyphenol metabolism: 24, 22
- Glycine, serine, alanine, and threonine metabolism: 23, 43
- Pyrimidine synthesis: 23, 21
- Fatty acid oxidation: 22, 25
- Lysine metabolism: 21, 24
- Vitamin B12 metabolism: 20, 13
- NAD metabolism: 20, 31
- Terpenoid backbone biosynthesis: 20, 17
- Phenylalanine metabolism: 20, 25
- Glyoxylate and dicarboxylate metabolism: 19, 38
- Biotin metabolism: 19, 12
- Tryptophan metabolism: 18, 29
- Aminosugar metabolism: 18, 35
- Peptide metabolism: 18, 10
- Purine catabolism: 17, 29
- Miscellaneous: 17, 29
- Pyrimidine catabolism: 16, 23
- Propanoate metabolism: 16, 32
- Vitamin B2 metabolism: 16, 23
- Histidine metabolism: 16, 18
- Vitamin B6 metabolism: 15, 23
- Sulfur metabolism: 15, 23
- Thiamine metabolism: 15, 23
- Galactose metabolism: 15, 25
- CoA synthesis: 13, 11
- Purine synthesis: 13, 15
- Sphingolipid metabolism: 13, 8
- Glutathione metabolism: 12, 24
- Glutamate metabolism: 12, 20
- Alanine and aspartate metabolism: 12, 17
- Inositol phosphate metabolism: 11, 10
- Butanoate metabolism: 10, 12
- Tyrosine metabolism: 9, 20
- Heme synthesis: 9, 11
- Ascorbate and aldarate metabolism: 8, 11
- Beta-alanine metabolism: 8, 18
- Urea cycle: 8, 18
- N-glycan degradation: 7, 8
- Bile acid metabolism: 6, 2
- Nucleotide sugar metabolism: 6, 14
- Others: 6, 8
- Methane metabolism: 5, 9
- Plant polysaccharide degradation: 5, 4
- Cholesterol metabolism: 5, 5
- O-glycan degradation: 5, 3
- Unassigned: 5, 8
- Aminobenzoate degradation: 4, 7
- Nucleotide salvage pathway: 4, 6
- Phenylpropanoid biosynthesis: 4, 2
- Squalene and cholesterol synthesis: 4, 7
- Primary amine metabolism: 4, 6
- Geraniol degradation: 4, 11
- Nitrogen metabolism: 4, 4
- Vitamin A metabolism: 4, 14
- Zeatin biosynthesis: 3, 3
- Fluorobenzoate degradation: 3, 1
- Benzoate degradation: 3, 2
- Steroid metabolism: 3, 5
- Tetrahydrobiopterin metabolism: 3, 2
- Fatty acid biosynthesis: 3, 2
- Taurine and hypotaurine metabolism: 3, 7
- ROS detoxification: 3, 9
- Toluene degradation: 2, 3
- Atrazine degradation: 2, 2
- Oxidative phosphorylation: 2, 3
- Biosynthesis of siderophore group nonribosomal peptides: 2, 5
- Diterpenoid biosynthesis: 2, 1
- tRNA Charging: 2, 3
- Bile acid synthesis: 2, 12
- Histone phosphorylation: 2, 5
- Limonene and pinene degradation: 2, 3
- Naphthalene degradation: 2, 5
- CoA catabolism: 2, 3
- Isoquinoline alkaloid biosynthesis: 2, 2
- Selenoamino acid metabolism: 2, 6
- Carbon fixation pathways in prokaryotes: 1, 5
- Glycine, serine and threonine metabolism: 1, 1
- Ether lipid metabolism: 1, 1
- Transport, extracellular: 1, 0
- C5-branched dibasic acid metabolism: 1, 2
- Nicotine degradation: 1, 1
- Heparan sulfate degradation: 1, 1
- Glycosphingolipid metabolism: 1, 2
- Arachidonic acid metabolism: 1, 2
- D-Arginine and D-ornithine metabolism: 1, 2
- Cyanoamino acid metabolism: 1, 2
- Lipoate metabolism: 1, 2
- Carbon fixation in photosynthetic organisms: 1, 1